Isobutyryl-CoA to Propionyl-CoA Module|Isoleucine degradation|Branched chain amino acid degradation regulons in an organism or community that the file does not name
Subsystem of MEint4252Balanced (celawson87/reverseEcology), a genome-scale metabolic model of an organism or community that the file does not name. It holds 8 reactions and 3 genes.

1. Lauroyl-CoA:acetyl-CoA C-acyltransferase, EC 2.3.1.16
   Acetyl-CoA + Lauroyl-CoA <=> CoA + 3-Oxotetradecanoyl-CoA  (cytoplasm)
   Genes: kb|g.236121.CDS.1034 or kb|g.236121.CDS.422 or kb|g.236121.CDS.33

2. Hexanoyl-CoA:acetyl-CoA C-acyltransferase, EC 2.3.1.16
   Acetyl-CoA + Hexanoyl-CoA <=> CoA + 3-Oxooctanoyl-CoA  (cytoplasm)
   Genes: kb|g.236121.CDS.1034 or kb|g.236121.CDS.422 or kb|g.236121.CDS.33

3. Propanoyl-CoA:acetyl-CoA C-acyltransferase, EC 2.3.1.16
   Acetyl-CoA + Propionyl-CoA <=> CoA + 2-Methylacetoacetyl-CoA  (cytoplasm)
   Genes: kb|g.236121.CDS.1034 or kb|g.236121.CDS.422 or kb|g.236121.CDS.33

4. myristoyl-CoA:acetylCoA C-myristoyltransferase, EC 2.3.1.16, 2.3.1.155
   Acetyl-CoA + Myristoyl-CoA <=> CoA + 3-Oxopalmitoyl-CoA  (cytoplasm)
   Genes: kb|g.236121.CDS.1034 or kb|g.236121.CDS.422 or kb|g.236121.CDS.33

5. Acetyl-CoA:acetyl-CoA C-acetyltransferase, EC 2.3.1.9, 2.3.1.16
   Acetyl-CoA + Butyryl-CoA <=> CoA + 3-Oxohexanoyl-CoA  (cytoplasm)
   Genes: (kb|g.236121.CDS.1034 or kb|g.236121.CDS.422 or kb|g.236121.CDS.33) or kb|g.236121.CDS.1034

6. Decanoyl-CoA:acetyl-CoA C-acyltransferase, EC 2.3.1.16
   Acetyl-CoA + Decanoyl-CoA <=> CoA + 3-Oxododecanoyl-CoA  (cytoplasm)
   Genes: kb|g.236121.CDS.1034 or kb|g.236121.CDS.422 or kb|g.236121.CDS.33

7. Acetyl-CoA:acetyl-CoA C-acetyltransferase, EC 2.3.1.16, 2.3.1.9
   2 Acetyl-CoA <=> CoA + Acetoacetyl-CoA  (cytoplasm)
   Genes: (kb|g.236121.CDS.1034 or kb|g.236121.CDS.422 or kb|g.236121.CDS.33) or kb|g.236121.CDS.1034

8. Octanoyl-CoA:acetyl-CoA C-acyltransferase, EC 2.3.1.16
   Acetyl-CoA + Octanoyl-CoA <=> CoA + 3-Oxodecanoyl-CoA  (cytoplasm)
   Genes: kb|g.236121.CDS.1034 or kb|g.236121.CDS.422 or kb|g.236121.CDS.33

Genes: kb|g.236121.CDS.1034, kb|g.236121.CDS.422, kb|g.236121.CDS.33